Lactobacillus casei 21/1 (Tjmoutinho/Lactobacillus): Chloroalkane and chloroalkene degradation
Organism: Lacticaseibacillus casei 21/1
3 reactions and 3 genes.
The model file names no subsystems; reactions are grouped by the subsystem or pathway that their identifiers have in BiGG, VMH, KEGG or MetaCyc, so a group may be only a fragment of its pathway.

reaction | equation | compartment | EC | gene rule | PMID
trans-3-Chloro-2-propene-1-ol:NAD+ oxidoreductase | NAD + trans-3-Chloro-2-propene-1-ol ⇌ NADH + H+ + 3-Chloroallyl aldehyde | cytosol | 1.1.1.1 | 1051651_._3_._peg_._2296 or 1051651_._3_._peg_._791 | -
cis-3-Chloro-2-propene-1-ol:NAD+ oxidoreductase | NAD + cis-3-Chloro-2-propene-1-ol ⇌ NADH + H+ + cis-3-Chloroallyl aldehyde | cytosol | 1.1.1.1 | 1051651_._3_._peg_._2296 or 1051651_._3_._peg_._791 | -
dichloromethane chloride-lyase (adding H2O; chloride-hydrolysing; formaldehyde-forming) | H2O + Dichloromethane ⇌ Formaldehyde + 2 H+ + 2 Cl- | cytosol | 4.5.1.3 | 1051651_._3_._peg_._897 | -

Genes: 1051651_._3_._peg_._2296, 1051651_._3_._peg_._791, 1051651_._3_._peg_._897